Organism: Desulfovibrio desulfuricans DSM 642
Category: Metabolite Pathway / Metabolic
Propagated by homology from SMP0002107

Summary:
ADP-L-glycero-β-D-manno-heptose is a precursor for the inner core lipopolysaccharide (LPS), which is the outer membrane of Gram-negative bacteria. LPS is consisted of lipid A, a core oligosaccharide, and an O-specific polysaccharide (O antigen). This biosynthesis pathway starts with catalyzation of D-sedoheptulose 7-phosphate that produced from pentose phosphate pathway to form D-glycero-D-manno-heptose 7-phosphate by lysophospholipid acyltransferase. D-glycero-D-manno-heptose 7-phosphate later undergoes catalyze to form D-glycero-β-D-manno-heptose 1,7-bisphosphate by fused heptose 7-phosphate kinase (also known as heptose 1-phosphate adenyltransferase) that powered by ATP. D-glycero-β-D-manno-heptose 1,7-bisphosphate will go through hydrolysis by D,D-heptose 1,7-bisphosphate phosphatase to form D-glycero-β-D-manno-heptose 1-phosphate and a phosphate. D-glycero-β-D-manno-heptose 1-phosphate will form ADP-D-Glycero-D-manno-heptose and diphosphate, and eventually ADP-D-Glycero-D-manno-heptose will be biotransformed to ADP-L-glycero-β-D-manno-heptose as the end product of this pathway by ADP-L-glycero-D-mannoheptose-6-epimerase.

Pathway: ADP-L-glycero-beta-D-manno-heptose Biosynthesis (SMP0646007, PW686352)